One subsystem of acl1_transposed_filled_constrained (YahyaFarooqi/AntiGEM), a genome-scale metabolic model of Bacillus subtilis subsp. subtilis str. 168: 3 reactions and 3 genes.
The model file names no subsystems; reactions are grouped by the subsystem or pathway that their identifiers have in BiGG, VMH, KEGG or MetaCyc, so a group may be only a fragment of its pathway.

- L-Malate + NADP+ → CO2 + NADPH + Pyruvate in the cytosol. Malic enzyme (NADP) (EC 1.1.1.40), encoded by maeB [BSU29220].
- H+ + 2 Phosphate → H2O + Diphosphate in the cytosol. Inorganic diphosphatase (EC 3.6.1.1), encoded by ppaC [BSU40550].
- ATP + Oxaloacetate → ADP + CO2 + Phosphoenolpyruvate in the cytosol. Phosphoenolpyruvate carboxykinase (EC 4.1.1.49), encoded by pckA [BSU30560]. Closed in the default model.

Genes: maeB, ppaC, pckA

Subsystem: Anaplerotic Reactions